Methionine and cysteine metabolism in Ochrobactrum anthropi ATCC 49188
Subsystem of AGORA 1.03 Ochrobactrum anthropi ATCC 49188, a genome-scale metabolic model of Ochrobactrum anthropi ATCC 49188. It holds 25 reactions and 22 genes.

1. Adenosylhomocysteinase
   S-Adenosyl-L-homocysteine + H2O ⇌ Adenosine + L-homocysteine  (cytosol)
   Genes: g.1468.peg.4315

2. O-Acetyl-L-homoserine acetate-lyase
   O-Acetyl-L-homoserine + Reduced thioredoxin + thiosulfate(2-) ⇌ acetate + H+ + L-homocysteine + Sulfite + Oxidized thioredoxin  (cytosol)
   Genes: 439375.7.peg.2625 or 439375.7.peg.424

3. cysteine synthase (Thiosulfate)
   O-Acetyl-L-serine + Reduced thioredoxin + thiosulfate(2-) ⇌ acetate + L-cysteine + H+ + Sulfite + Oxidized thioredoxin  (cytosol)
   Genes: 439375.7.peg.1064

4. Cysteine Desulfhydrase, EC 4.4.1.1, 4.4.1.28, 4.4.1.8
   L-cysteine + H2O → Hydrogen sulfide + Ammonium + pyruvate  (cytosol)
   Genes: g.1468.peg.3249 or g.1468.peg.1039

5. O-acetylhomoserine (thiol)-lyase, EC 2.5.1.49
   O-Acetyl-L-homoserine + Hydrogen sulfide → acetate + H+ + L-homocysteine  (cytosol)
   Genes: 439375.7.peg.2625 or 439375.7.peg.424

6. Cystathionine Beta-Synthase, EC 4.2.1.22
   L-homocysteine + L-serine → L-cystathionine + H2O  (cytosol)
   Genes: 439375.7.peg.2248

7. Cystathionine G-Lyase, EC 4.4.1.1
   L-cystathionine + H2O → 2-Oxobutanoate + L-cysteine + Ammonium  (cytosol)
   Genes: g.1468.peg.3249

8. O-succinylhomoserine lyase (elimination), reversible, EC 2.5.1.48, 4.2.99.9, 4.3.1
   H2O + O-Succinyl-L-homoserine ⇌ 2-Oxobutanoate + H+ + Ammonium + Succinate  (cytosol)
   Genes: g.1468.peg.434 or g.1468.peg.3067

9. O-succinylhomoserine lyase reversible
   L-cysteine + O-Succinyl-L-homoserine ⇌ L-cystathionine + H+ + Succinate  (cytosol)
   Genes: 439375.7.peg.378

10. cystathionine b-lyase, EC 4.4.1.8
   L-cystathionine + H2O → L-homocysteine + Ammonium + pyruvate  (cytosol)
   Genes: 439375.7.peg.2696

11. Methionine Synthase, EC 2.1.1.13
   5-Methyltetrahydrofolate + L-homocysteine → H+ + L-methionine + 5,6,7,8-Tetrahydrofolate  (cytosol)
   Genes: 439375.7.peg.208

12. Methionine Adenosyltransferase, EC 2.5.1.6
   ATP + H2O + L-methionine → S-Adenosyl-L-methionine + phosphate + Diphosphate  (cytosol)
   Genes: g.1468.peg.4379

13. O-Acetyl-L-homoserine succinate-lyase (adding cysteine), EC 2.5.1.48
   O-Acetyl-L-homoserine + L-cysteine → acetate + L-cystathionine + H+  (cytosol)
   Genes: 439375.7.peg.378

14. cysteine synthase, EC 2.5.1.47, 2.5.1.65
   O-Acetyl-L-serine + Hydrogen sulfide → acetate + L-cysteine + H+  (cytosol)
   Genes: 439375.7.peg.1064

15. O-succinylhomoserine lyase (H2S), irreversible, EC 2.5.1.-, 2.5.1.48
   Hydrogen sulfide + O-Succinyl-L-homoserine → H+ + L-homocysteine + Succinate  (cytosol)
   Genes: 439375.7.peg.378

16. sulfite reductase (NADPH2), EC 1.8.1.2
   3 H2O + Hydrogen sulfide + 3 NADP+ ⇌ 5 H+ + 3 NADPH + Sulfite  (cytosol)
   Genes: g.1468.peg.1316 and unknown gene

17. S-adenosylhomocysteine nucleosidase reversible, EC 3.2.2.9
   S-Adenosyl-L-homocysteine + H2O ⇌ Adenine + S-Ribosyl-L-homocysteine  (cytosol)
   Genes: g.1468.peg.2552 and g.1468.peg.2552

18. S-ribosylhomocysteine cleavage enzyme, EC 4.4.1.21
   S-Ribosyl-L-homocysteine → 4,5-dihydroxy-2,3-pentanedione + L-homocysteine  (cytosol)

19. homoserine O-trans-acetylase, EC 2.3.1.31
   Acetyl-CoA + L-homoserine ⇌ O-Acetyl-L-homoserine + CoA  (cytosol)
   Genes: g.1468.peg.96

20. homoserine O-succinyltransferase, EC 2.3.1.46
   L-homoserine + Succinyl-CoA → CoA + O-Succinyl-L-homoserine  (cytosol)
   Genes: 439375.7.peg.3648

21. 3-Mercaptolactate:NAD+ Oxidoreductase
   3-Mercaptolactate + NAD+ ⇌ H+ + 3-mercaptopyruvate + NADH  (cytosol)
   Genes: g.1468.peg.999

22. 3-Mercaptopyruvate Sulfurtransferase, EC 2.8.1.2
   hydrogen cyanide + 3-mercaptopyruvate → H+ + pyruvate + thiocyanate  (cytosol)
   Genes: g.1468.peg.2043

23. RE3009C
   Phosphoadenosine phosphosulfate + Reduced thioredoxin → 2 H+ + adenosine 3,5-bismonophosphate(4-) + Sulfite + Oxidized thioredoxin  (cytosol)
   Genes: g.1468.peg.1047 and g.1468.peg.1047

24. Serine acetyltransferase (EC 2.3.1.30)
   Acetyl-CoA + L-serine → O-Acetyl-L-serine + CoA  (cytosol)
   Genes: 439375.7.peg.2027

25. L-Serine Ammonia-Lyase Ec:4.3.1.17
   L-serine → Ammonium + pyruvate  (cytosol)
   Genes: g.1468.peg.1479 and g.1468.peg.1479

Genes: g.1468.peg.4315, g.1468.peg.2552, 439375.7.peg.2625, 439375.7.peg.424, g.1468.peg.3249, g.1468.peg.1039, 439375.7.peg.1064, 439375.7.peg.2696, 439375.7.peg.2248, g.1468.peg.96, 439375.7.peg.3648, g.1468.peg.999, g.1468.peg.2043, g.1468.peg.4379, 439375.7.peg.378, 439375.7.peg.208, g.1468.peg.1047, 439375.7.peg.2027, g.1468.peg.434, g.1468.peg.3067, g.1468.peg.1316, g.1468.peg.1479